693988.0 (lanl/friendlyNets): Ubiquinone and other terpenoid-quinone biosynthesis
Organism: Bilophila sp. 4_1_30
11 reactions and 9 genes.
The model file names no subsystems; reactions are grouped by the subsystem or pathway that their identifiers have in BiGG, VMH, KEGG or MetaCyc, so a group may be only a fragment of its pathway.

1. L-Tyrosine:2-oxoglutarate aminotransferase, EC 2.6.1.1, 2.6.1.5, 2.6.1.57
   2-Oxoglutarate + L-Tyrosine ⇌ L-Glutamate + p-hydroxyphenylpyruvate  (cytosol)
   Genes: EGW45402.1 or EGW43269.1 or EGW43269.1 or EGW43551.1 or EGW43460.1 or EGW44515.1 or EGW43269.1 or EGW42287.1 or EGW45609.1 or EGW42438.1

2. chorismate pyruvate-lyase (4-hydroxybenzoate-forming), EC 4.1.3.40
   Chorismate → 4-Hydroxybenzoate + Pyruvate  (cytosol)

3. all-trans-octaprenyl-diphosphate:4-hydroxybenzoate 3-octaprenyltransferase, EC 2.5.1.-, 2.5.1.39
   4-Hydroxybenzoate + Farnesylfarnesylgeraniol → 3-Octaprenyl-4-hydroxybenzoate + PPi + H+  (cytosol)

4. Chorismate hydroxymutase, EC 5.4.4.2, 5.4.99.6
   Chorismate → Isochorismate  (cytosol)

5. 2-succinyl-5-enolpyruvyl-6-hydroxy-3-cyclohexene-1-carboxylate synthase, EC 2.2.1.9
   2-Oxoglutarate + H+ + Isochorismate → CO2 + 2-Succinyl-5-enolpyruvyl-6-hydroxy-3-cyclohexene-1-carboxylate  (cytosol)

6. 2-succinyl-6-hydroxy-2,4-cyclohexadiene-1-carboxylate synthase, EC 4.2.99.20
   2-Succinyl-5-enolpyruvyl-6-hydroxy-3-cyclohexene-1-carboxylate → SHCHC + Pyruvate  (cytosol)

7. (1R,6R)-6-hydroxy-2-succinylcyclohexa-2,4-diene-1-carboxylate hydrolyase (2-succinylbenzoate-forming), EC 4.2.1.113
   SHCHC → H2O + Succinylbenzoate  (cytosol)

8. O-Succinylbenzoate:CoA ligase (AMP-forming), EC 6.2.1.26
   Succinylbenzoate + ATP + CoA → PPi + AMP + H+ + Succinylbenzoyl-CoA  (cytosol)

9. rxn03396, EC 1.14.13.-
   2-Octaprenyl-6-methoxyphenol + NADPH + O2 → H2O + NADP + H+ + 2-Octaprenyl-6-methoxy-1,4-benzoquinone  (cytosol)

10. rxn03397_c0, EC 2.1.1.201
   2-Octaprenyl-6-methoxy-1,4-benzoquinone + S-Adenosyl-L-methionine → 2-Octaprenyl-3-methyl-6-methoxy-1,4-benzoquinone + S-Adenosyl-homocysteine + H+  (cytosol)
   Genes: EGW42953.1

11. 2-Octaprenyl-3-methyl-6-methoxy-1,4-benzoquinone ,NADPH2:oxygen oxidoreductase, EC 1.14.13.-
   NADPH + O2 + H+ + 2-Octaprenyl-3-methyl-6-methoxy-1,4-benzoquinone → 2-Octaprenyl-3-methyl-5-hydroxy-6-methoxy-1,4-benzoquinone + H2O + NADP  (cytosol)